A KEGG organism pathway
Organism: Microbulbifer sp. YPW1 (Prokaryotes > Bacteria > other Gammaproteobacteria > Microbulbifer)
Genes are placed on KEGG's reference pathway by orthology. The organism may not use every step.
Only part of this genome's gene assignments is listed here.

Reaction sequence 1 (genes listed for only part of it):
Step 1: L-Aspartate => 4-Phospho-L-aspartate. Reaction R00480.
Step 2: 4-Phospho-L-aspartate => L-Aspartate 4-semialdehyde. L-Aspartate 4-semialdehyde + Orthophosphate + NADP+ <=> 4-Phospho-L-aspartate + NADPH + H+ (R02291, EC 1.2.1.11). Catalysed by aspartate-semialdehyde dehydrogenase: HUW35_18640.
Step 3: L-Aspartate 4-semialdehyde => (2S,4S)-4-Hydroxy-2,3,4,5-tetrahydrodipicolinate. Reaction R10147.
Step 4: (2S,4S)-4-Hydroxy-2,3,4,5-tetrahydrodipicolinate => 2,3,4,5-Tetrahydrodipicolinate. 2,3,4,5-Tetrahydrodipicolinate + NAD+ + H2O <=> (2S,4S)-4-Hydroxy-2,3,4,5-tetrahydrodipicolinate + NADH + H+ (R04198, EC 1.17.1.8). Catalysed by 4-hydroxy-tetrahydrodipicolinate reductase: dapB (HUW35_02605). Alternatively: 2,3,4,5-Tetrahydrodipicolinate + NADP+ + H2O <=> (2S,4S)-4-Hydroxy-2,3,4,5-tetrahydrodipicolinate + NADPH + H+ (R04199, EC 1.17.1.8). Catalysed by 4-hydroxy-tetrahydrodipicolinate reductase: dapB.
Step 5: 2,3,4,5-Tetrahydrodipicolinate => N-Succinyl-2-L-amino-6-oxoheptanedioate. Succinyl-CoA + 2,3,4,5-Tetrahydrodipicolinate + H2O <=> CoA + N-Succinyl-2-L-amino-6-oxoheptanedioate (R04365, EC 2.3.1.117). Catalysed by 2,3,4,5-tetrahydropyridine-2,6-dicarboxylate N-succinyltransferase: dapD (HUW35_18195).
Step 6: N-Succinyl-2-L-amino-6-oxoheptanedioate <=> N-Succinyl-LL-2,6-diaminoheptanedioate. N-Succinyl-LL-2,6-diaminoheptanedioate + 2-Oxoglutarate <=> N-Succinyl-2-L-amino-6-oxoheptanedioate + L-Glutamate (R04475, EC 2.6.1.17). Catalysed by N-succinyldiaminopimelate aminotransferase: dapC (HUW35_18180).
Step 7: N-Succinyl-LL-2,6-diaminoheptanedioate => LL-2,6-Diaminoheptanedioate. N-Succinyl-LL-2,6-diaminoheptanedioate + H2O <=> Succinate + LL-2,6-Diaminoheptanedioate (R02734, EC 3.5.1.18). Catalysed by succinyl-diaminopimelate desuccinylase: dapE (HUW35_18200).
Step 8: LL-2,6-Diaminoheptanedioate <=> meso-2,6-Diaminoheptanedioate (R02735, EC 5.1.1.7). Catalysed by diaminopimelate epimerase: dapF (HUW35_05720).
Step 9: meso-2,6-Diaminoheptanedioate => L-Lysine. meso-2,6-Diaminoheptanedioate <=> L-Lysine + CO2 (R00451, EC 4.1.1.20). Catalysed by diaminopimelate decarboxylase: lysA (HUW35_05715).

The pathway described above: Lysine biosynthesis - Microbulbifer sp. YPW1
KEGG pathway micy00300
Class: Metabolism > Amino acid metabolism

Modules complete in this genome:
- Lysine biosynthesis, succinyl-DAP pathway, aspartate => lysine (M00016)
